A KEGG organism pathway
Organism: Amygdalobacter indicium (Prokaryotes > Bacteria > Clostridia > Amygdalobacter)
Genes are placed on KEGG's reference pathway by orthology. The organism may not use every step.
Only part of this genome's gene assignments is listed here. (part 1 of 2)

[Reaction sequence 1]
(1) alpha-D-Glucose <=> alpha-D-Glucose 6-phosphate. ATP + alpha-D-Glucose <=> ADP + alpha-D-Glucose 6-phosphate (R01786, EC 2.7.1.1). Catalysed by hexokinase: PYS61_05460.
(2) alpha-D-Glucose 6-phosphate <=> D-Fructose 6-phosphate (R13199, EC 5.3.1.9). Catalysed by glucose-6-phosphate isomerase: PYS61_05585.
(3) D-Fructose 6-phosphate <=> D-Fructose 1,6-bisphosphate. ATP + D-Fructose 6-phosphate <=> ADP + D-Fructose 1,6-bisphosphate (R00756, EC 2.7.1.11). Catalysed by 6-phosphofructokinase 1: pfkA (PYS61_05285); ATP-dependent phosphofructokinase / diphosphate-dependent phosphofructokinase: PYS61_02085.
(4) D-Fructose 1,6-bisphosphate <=> Glycerone phosphate + D-Glyceraldehyde 3-phosphate (R01068, EC 4.1.2.13). Catalysed by fructose-bisphosphate aldolase, class II: PYS61_00415.
(5) Glycerone phosphate <=> D-Glyceraldehyde 3-phosphate. D-Glyceraldehyde 3-phosphate <=> Glycerone phosphate (R01015, EC 5.3.1.1). Catalysed by triosephosphate isomerase (TIM): tpiA (PYS61_00090).
(6) D-Glyceraldehyde 3-phosphate <=> 3-Phospho-D-glyceroyl phosphate. D-Glyceraldehyde 3-phosphate + Orthophosphate + NAD+ <=> 3-Phospho-D-glyceroyl phosphate + NADH + H+ (R01061, EC 1.2.1.12). Catalysed by glyceraldehyde 3-phosphate dehydrogenase (phosphorylating): gap (PYS61_03850).
(7) 3-Phospho-D-glyceroyl phosphate <=> 3-Phospho-D-glycerate. ATP + 3-Phospho-D-glycerate <=> ADP + 3-Phospho-D-glyceroyl phosphate (R01512, EC 2.7.2.3). Catalysed by phosphoglycerate kinase: tpiA.
(8) 3-Phospho-D-glycerate <=> 2-Phospho-D-glycerate. 2-Phospho-D-glycerate <=> 3-Phospho-D-glycerate (R01518, EC 5.4.2.11). Catalysed by 2,3-bisphosphoglycerate-dependent phosphoglycerate mutase: gpmA (PYS61_01875).
(9) 2-Phospho-D-glycerate <=> Phosphoenolpyruvate. 2-Phospho-D-glycerate <=> Phosphoenolpyruvate + H2O (R00658, EC 4.2.1.11). Catalysed by enolase 1/2/3: eno (PYS61_01415).
(10) Phosphoenolpyruvate <=> Pyruvate. ATP + Pyruvate <=> ADP + Phosphoenolpyruvate (R00200, EC 2.7.1.40). Catalysed by pyruvate kinase: pyk (PYS61_03675).

[Reaction sequence 2]
(1) Pantothenate <=> D-4'-Phosphopantothenate. ATP + Pantothenate <=> ADP + D-4'-Phosphopantothenate (R03018, EC 2.7.1.33). Catalysed by type III pantothenate kinase: PYS61_06075.
(2) D-4'-Phosphopantothenate <=> (R)-4'-Phosphopantothenoyl-L-cysteine. CTP + D-4'-Phosphopantothenate + L-Cysteine <=> CMP + Diphosphate + (R)-4'-Phosphopantothenoyl-L-cysteine (R04231, EC 6.3.2.5). Catalysed by phosphopantothenoylcysteine decarboxylase / phosphopantothenate---cysteine ligase: coaBC (PYS61_06080).
(3) (R)-4'-Phosphopantothenoyl-L-cysteine <=> Pantetheine 4'-phosphate. (R)-4'-Phosphopantothenoyl-L-cysteine <=> Pantetheine 4'-phosphate + CO2 (R03269, EC 4.1.1.36). Catalysed by phosphopantothenoylcysteine decarboxylase / phosphopantothenate---cysteine ligase: coaBC.
(4) Pantetheine 4'-phosphate <=> Dephospho-CoA. ATP + Pantetheine 4'-phosphate <=> Diphosphate + Dephospho-CoA (R03035, EC 2.7.7.3). Catalysed by pantetheine-phosphate adenylyltransferase: coaD (PYS61_01595).
(5) Dephospho-CoA <=> CoA. ATP + Dephospho-CoA <=> ADP + CoA (R00130, EC 2.7.1.24). Catalysed by dephospho-CoA kinase: coaE (PYS61_04055).

[Reaction sequence 3]
(1) Tetrahydrofolate <=> 5,10-Methylenetetrahydrofolate. 5,10-Methylenetetrahydrofolate + Glycine + H2O <=> Tetrahydrofolate + L-Serine (R00945, EC 2.1.2.1). Catalysed by glycine hydroxymethyltransferase: PYS61_02840.
(2) 5,10-Methylenetetrahydrofolate <=> 5,10-Methenyltetrahydrofolate. 5,10-Methylenetetrahydrofolate + NADP+ <=> 5,10-Methenyltetrahydrofolate + NADPH (R01220, EC 1.5.1.5). Catalysed by methylenetetrahydrofolate dehydrogenase (NADP+) / methenyltetrahydrofolate cyclohydrolase: PYS61_04710.
(3) 5,10-Methenyltetrahydrofolate <=> 10-Formyltetrahydrofolate. 5,10-Methenyltetrahydrofolate + H2O <=> 10-Formyltetrahydrofolate + H+ (R01655, EC 3.5.4.9). Catalysed by methylenetetrahydrofolate dehydrogenase (NADP+) / methenyltetrahydrofolate cyclohydrolase: PYS61_04710.
(4) 10-Formyltetrahydrofolate <=> Tetrahydrofolate. Tetrahydrofolate + Formate + ATP <=> ADP + Orthophosphate + 10-Formyltetrahydrofolate (R00943, EC 6.3.4.3). Catalysed by formate--tetrahydrofolate ligase: PYS61_04310.

[Reaction sequence 4]
(1) D-Galactose <=> alpha-D-Galactose (R10619, EC 5.1.3.3). Catalysed by aldose 1-epimerase: PYS61_04950.
(2) alpha-D-Galactose <=> alpha-D-Galactose 1-phosphate. ATP + alpha-D-Galactose <=> ADP + alpha-D-Galactose 1-phosphate (R01092, EC 2.7.1.6). Catalysed by galactokinase: PYS61_03390.
(3) alpha-D-Galactose 1-phosphate + UDP-glucose <=> UDP-alpha-D-galactose + D-Glucose 1-phosphate. UDP-glucose + alpha-D-Galactose 1-phosphate <=> D-Glucose 1-phosphate + UDP-alpha-D-galactose (R00955, EC 2.7.7.12). Catalysed by UDPglucose--hexose-1-phosphate uridylyltransferase: PYS61_03005.
(4) UDP-alpha-D-galactose <=> UDP-glucose. UDP-glucose <=> UDP-alpha-D-galactose (R00291, EC 5.1.3.2). Catalysed by UDP-glucose 4-epimerase: galE (PYS61_05695).

[Reaction sequence 5 (genes listed for only part of it)]
(1) D-Glucose 1-phosphate <=> UDP-glucose. Reaction R00289.
(2) UDP-glucose <=> Amylose. Reaction R00292.
(3) From the substrate of step 1: D-Glucose 1-phosphate <=> ADP-glucose. ATP + D-Glucose 1-phosphate <=> Diphosphate + ADP-glucose (R00948, EC 2.7.7.27). Catalysed by glucose-1-phosphate adenylyltransferase: PYS61_03830, glgD (PYS61_03835).
(4) ADP-glucose <=> Amylose. ADP-glucose + Amylose <=> ADP + Amylose (R02421, EC 2.4.1.21). Catalysed by starch synthase: glgA (PYS61_03840).
(5) Amylose <=> Starch (R02110, EC 2.4.1.18). Catalysed by 1,4-alpha-glucan branching enzyme: glgB (PYS61_04360).

[Reaction sequence 6]
(1) Acetyl-CoA <=> Acetyl phosphate. Acetyl-CoA + Orthophosphate <=> CoA + Acetyl phosphate (R00230, EC 2.3.1.8). Catalysed by phosphate acetyltransferase: pta (PYS61_02260).
(2) Acetyl phosphate <=> Acetate. ATP + Acetate <=> ADP + Acetyl phosphate (R00315, EC 2.7.2.1). Catalysed by acetate kinase: PYS61_02265.

[Reaction sequence 7]
(1) Starch <=> D-Glucose 1-phosphate. Starch + Orthophosphate <=> Amylose + D-Glucose 1-phosphate (R02111, EC 2.4.1.1). Catalysed by glycogen phosphorylase: PYS61_06600; 4-alpha-glucanotransferase: malQ (PYS61_03025); pullulanase: pulA (PYS61_01850), pulA (PYS61_06595).
(2) D-Glucose 1-phosphate <=> D-Glucose 6-phosphate (R08639, EC 5.4.2.2). Catalysed by phosphoglucomutase: PYS61_05300, PYS61_06115.

[Reaction sequence 8 (genes listed for only part of it)]
(1) CO2 + D-Ribulose 1,5-bisphosphate <=> 3-Phospho-D-glycerate. Reaction R00024.
(2) 3-Phospho-D-glycerate <=> 3-Phospho-D-glyceroyl phosphate. Reaction R01512 (tpiA), as in step 7 of reaction sequence 1.
(3) 3-Phospho-D-glyceroyl phosphate <=> D-Glyceraldehyde 3-phosphate. Reaction R01061 (gap), as in step 6 of reaction sequence 1.
(4) D-Glyceraldehyde 3-phosphate <=> Glycerone phosphate. Reaction R01015 (tpiA), as in step 5 of reaction sequence 1.
(5) D-Glyceraldehyde 3-phosphate + Glycerone phosphate <=> D-Fructose 1,6-bisphosphate. Reaction R01068 (PYS61_00415), as in step 4 of reaction sequence 1.
(6) D-Fructose 1,6-bisphosphate <=> D-Fructose 6-phosphate. Reaction R00762.
(7) D-Fructose 6-phosphate + D-Glyceraldehyde 3-phosphate <=> D-Erythrose 4-phosphate + D-Xylulose 5-phosphate (R01067, EC 2.2.1.1). Catalysed by transketolase: PYS61_06015.
(8) D-Erythrose 4-phosphate + Glycerone phosphate <=> Sedoheptulose 1,7-bisphosphate. Sedoheptulose 1,7-bisphosphate <=> Glycerone phosphate + D-Erythrose 4-phosphate (R01829, EC 4.1.2.13). Catalysed by fructose-bisphosphate aldolase, class II: PYS61_00415.
(9) From the product of step 7: D-Erythrose 4-phosphate + D-Fructose 6-phosphate <=> Sedoheptulose 7-phosphate + D-Glyceraldehyde 3-phosphate. Reaction R08575.
(10) From the product of step 8: Sedoheptulose 1,7-bisphosphate <=> Sedoheptulose 7-phosphate. Reaction R01845.
(11) Sedoheptulose 7-phosphate + D-Glyceraldehyde 3-phosphate <=> D-Ribose 5-phosphate + D-Xylulose 5-phosphate (R01641, EC 2.2.1.1). Catalysed by transketolase: PYS61_06015.
(12) D-Ribose 5-phosphate <=> D-Ribulose 5-phosphate (R01056, EC 5.3.1.6). Catalysed by ribose 5-phosphate isomerase B: rpiB (PYS61_00825), rpiB (PYS61_01830).
(13) From the product of step 11: D-Xylulose 5-phosphate <=> D-Ribulose 5-phosphate. D-Ribulose 5-phosphate <=> D-Xylulose 5-phosphate (R01529, EC 5.1.3.1). Catalysed by ribulose-phosphate 3-epimerase: rpe (PYS61_05320).
(14) D-Ribulose 5-phosphate <=> D-Ribulose 1,5-bisphosphate. Reaction R01523.

[Reaction sequence 9 (genes listed for only part of it)]
(1) D-Glyceraldehyde 3-phosphate + Pyruvate <=> 1-Deoxy-D-xylulose 5-phosphate. Pyruvate + D-Glyceraldehyde 3-phosphate <=> 1-Deoxy-D-xylulose 5-phosphate + CO2 (R05636, EC 2.2.1.7). Catalysed by 1-deoxy-D-xylulose-5-phosphate synthase: dxs (PYS61_06530).
(2) 1-Deoxy-D-xylulose 5-phosphate <=> 2-C-Methyl-D-erythritol 4-phosphate. 2-C-Methyl-D-erythritol 4-phosphate + NADP+ <=> 1-Deoxy-D-xylulose 5-phosphate + NADPH + H+ (R05688, EC 1.1.1.267). Catalysed by 1-deoxy-D-xylulose-5-phosphate reductoisomerase: dxr (PYS61_05090).
(3) 2-C-Methyl-D-erythritol 4-phosphate <=> 4-(Cytidine 5'-diphospho)-2-C-methyl-D-erythritol. 2-C-Methyl-D-erythritol 4-phosphate + CTP <=> 4-(Cytidine 5'-diphospho)-2-C-methyl-D-erythritol + Diphosphate (R05633, EC 2.7.7.60). Catalysed by 2-C-methyl-D-erythritol 4-phosphate cytidylyltransferase: PYS61_03280.
(4) 4-(Cytidine 5'-diphospho)-2-C-methyl-D-erythritol <=> 2-Phospho-4-(cytidine 5'-diphospho)-2-C-methyl-D-erythritol. Reaction R05634.
(5) 2-Phospho-4-(cytidine 5'-diphospho)-2-C-methyl-D-erythritol <=> 2-C-Methyl-D-erythritol 2,4-cyclodiphosphate. 2-Phospho-4-(cytidine 5'-diphospho)-2-C-methyl-D-erythritol <=> 2-C-Methyl-D-erythritol 2,4-cyclodiphosphate + CMP (R05637, EC 4.6.1.12). Catalysed by 2-C-methyl-D-erythritol 2,4-cyclodiphosphate synthase: PYS61_03270.
(6) 2-C-Methyl-D-erythritol 2,4-cyclodiphosphate <=> 1-Hydroxy-2-methyl-2-butenyl 4-diphosphate. 2-C-Methyl-D-erythritol 2,4-cyclodiphosphate + 2 Reduced ferredoxin <=> 1-Hydroxy-2-methyl-2-butenyl 4-diphosphate + H2O + 2 Oxidized ferredoxin (R08689, EC 1.17.7.1). Catalysed by (E)-4-hydroxy-3-methylbut-2-enyl-diphosphate synthase: ispG (PYS61_05100). Alternatively: 1-Hydroxy-2-methyl-2-butenyl 4-diphosphate + H2O + Oxidized flavodoxin <=> 2-C-Methyl-D-erythritol 2,4-cyclodiphosphate + Reduced flavodoxin (R10859, EC 1.17.7.3). Catalysed by (E)-4-hydroxy-3-methylbut-2-enyl-diphosphate synthase: ispG.
(7) 1-Hydroxy-2-methyl-2-butenyl 4-diphosphate <=> Isopentenyl diphosphate. 1-Hydroxy-2-methyl-2-butenyl 4-diphosphate + 2 Reduced ferredoxin + 2 H+ <=> Isopentenyl diphosphate + 2 Oxidized ferredoxin + H2O (R05884, EC 1.17.7.4). Catalysed by 4-hydroxy-3-methylbut-2-en-1-yl diphosphate reductase: PYS61_05710.
(8) Isopentenyl diphosphate <=> Dimethylallyl diphosphate. Reaction R01123.

[Reaction sequence 10 (genes listed for only part of it)]
(1) L-Glutamine <=> Carbamoyl phosphate. Reaction R00575.
(2) Carbamoyl phosphate <=> N-Carbamoyl-L-aspartate. Carbamoyl phosphate + L-Aspartate <=> Orthophosphate + N-Carbamoyl-L-aspartate (R01397, EC 2.1.3.2). Catalysed by aspartate carbamoyltransferase catalytic subunit: pyrB (PYS61_01130).
(3) N-Carbamoyl-L-aspartate <=> (S)-Dihydroorotate. (S)-Dihydroorotate + H2O <=> N-Carbamoyl-L-aspartate (R01993, EC 3.5.2.3). Catalysed by dihydroorotase: PYS61_01120.
(4) (S)-Dihydroorotate <=> Orotate. (S)-Dihydroorotate + NAD+ <=> Orotate + H+ + NADH (R01869, EC 1.3.1.14). Catalysed by dihydroorotate dehydrogenase (NAD+) catalytic subunit: PYS61_01105.
(5) Orotate + 5-Phospho-alpha-D-ribose 1-diphosphate <=> Orotidine 5'-phosphate. Orotidine 5'-phosphate + Diphosphate <=> Orotate + 5-Phospho-alpha-D-ribose 1-diphosphate (R01870, EC 2.4.2.10). Catalysed by orotate phosphoribosyltransferase: pyrE (PYS61_01095).
(6) Orotidine 5'-phosphate <=> UMP. Orotidine 5'-phosphate <=> UMP + CO2 (R00965, EC 4.1.1.23). Catalysed by orotidine-5'-phosphate decarboxylase: pyrF (PYS61_01115).

[Reaction sequence 11 (genes listed for only part of it)]
(1) D-Fructose 6-phosphate <=> D-Glucosamine 6-phosphate. Reaction R00768.
(2) D-Glucosamine 6-phosphate <=> alpha-D-Glucosamine 1-phosphate. Reaction R02060.
(3) alpha-D-Glucosamine 1-phosphate <=> N-Acetyl-alpha-D-glucosamine 1-phosphate. Acetyl-CoA + alpha-D-Glucosamine 1-phosphate <=> CoA + N-Acetyl-alpha-D-glucosamine 1-phosphate (R05332, EC 2.3.1.157). Catalysed by bifunctional UDP-N-acetylglucosamine pyrophosphorylase / glucosamine-1-phosphate N-acetyltransferase: PYS61_00250.
(4) N-Acetyl-alpha-D-glucosamine 1-phosphate <=> UDP-N-acetyl-alpha-D-glucosamine. UTP + N-Acetyl-alpha-D-glucosamine 1-phosphate <=> Diphosphate + UDP-N-acetyl-alpha-D-glucosamine (R00416, EC 2.7.7.23). Catalysed by bifunctional UDP-N-acetylglucosamine pyrophosphorylase / glucosamine-1-phosphate N-acetyltransferase: PYS61_00250.
(5) UDP-N-acetyl-alpha-D-glucosamine <=> UDP-N-acetyl-3-(1-carboxyvinyl)-D-glucosamine. Phosphoenolpyruvate + UDP-N-acetyl-alpha-D-glucosamine <=> UDP-N-acetyl-3-(1-carboxyvinyl)-D-glucosamine + Orthophosphate (R00660, EC 2.5.1.7). Catalysed by UDP-N-acetylglucosamine 1-carboxyvinyltransferase: murA (PYS61_03975).
(6) UDP-N-acetyl-3-(1-carboxyvinyl)-D-glucosamine <=> UDP-N-acetylmuramate. UDP-N-acetylmuramate + NAD+ <=> UDP-N-acetyl-3-(1-carboxyvinyl)-D-glucosamine + NADH + H+ (R03191, EC 1.3.1.98). Catalysed by UDP-N-acetylmuramate dehydrogenase: murB (PYS61_06330). Alternatively: UDP-N-acetylmuramate + NADP+ <=> UDP-N-acetyl-3-(1-carboxyvinyl)-D-glucosamine + NADPH + H+ (R03192, EC 1.3.1.98). Catalysed by UDP-N-acetylmuramate dehydrogenase: murB.

[Reaction sequence 12 (genes listed for only part of it)]
(1) IMP <=> Xanthosine 5'-phosphate. IMP + NAD+ + H2O <=> Xanthosine 5'-phosphate + NADH + H+ (R01130, EC 1.1.1.205). Catalysed by IMP dehydrogenase: PYS61_05040.
(2) Xanthosine 5'-phosphate <=> GMP. ATP + Xanthosine 5'-phosphate + Ammonia <=> AMP + Diphosphate + GMP (R01230, EC 6.3.5.2). Catalysed by GMP synthase (glutamine-hydrolysing): guaA (PYS61_05825). Alternatively: ATP + Xanthosine 5'-phosphate + L-Glutamine + H2O <=> AMP + Diphosphate + GMP + L-Glutamate (R01231, EC 6.3.5.2). Catalysed by GMP synthase (glutamine-hydrolysing): guaA.
(3) GMP <=> GDP. ATP + GMP <=> ADP + GDP (R00332, EC 2.7.4.8). Catalysed by guanylate kinase: gmk (PYS61_03470).
(4) GDP <=> GTP. Reaction R00330.

[Reaction sequence 13 (genes listed for only part of it)]
(1) ADP <=> dADP. dADP + Thioredoxin disulfide + H2O <=> Thioredoxin + ADP (R02017, EC 1.17.4.1). Catalysed by ribonucleoside-diphosphate reductase alpha chain: nrdE (PYS61_04580); ribonucleoside-diphosphate reductase beta chain: nrdF (PYS61_04570).
(2) dADP <=> dATP. Reaction R01137.
(3) New starting compound: GDP <=> dGDP. dGDP + Thioredoxin disulfide + H2O <=> GDP + Thioredoxin (R02019, EC 1.17.4.1). Catalysed by ribonucleoside-diphosphate reductase alpha chain: nrdE; ribonucleoside-diphosphate reductase beta chain: nrdF.
(4) dGDP <=> dGTP. Reaction R01857.
(5) New starting compound: CDP <=> dCDP. dCDP + Thioredoxin disulfide + H2O <=> Thioredoxin + CDP (R02024, EC 1.17.4.1). Catalysed by ribonucleoside-diphosphate reductase alpha chain: nrdE; ribonucleoside-diphosphate reductase beta chain: nrdF.
(6) dCDP <=> dCTP. Reaction R02326.
(7) New starting compound: UDP <=> dUDP. dUDP + Thioredoxin disulfide + H2O <=> Thioredoxin + UDP (R02018, EC 1.17.4.1). Catalysed by ribonucleoside-diphosphate reductase alpha chain: nrdE; ribonucleoside-diphosphate reductase beta chain: nrdF.
(8) dUDP <=> dUTP. Reaction R02331.

[Reaction sequence 14 (genes listed for only part of it)]
(1) D-Gluconic acid <=> 2-Dehydro-3-deoxy-D-gluconate. Reaction R01538.
(2) 2-Dehydro-3-deoxy-D-gluconate <=> 2-Dehydro-3-deoxy-6-phospho-D-gluconate. ATP + 2-Dehydro-3-deoxy-D-gluconate <=> ADP + 2-Dehydro-3-deoxy-6-phospho-D-gluconate (R01541, EC 2.7.1.45). Catalysed by 2-dehydro-3-deoxygluconokinase: PYS61_00970.
(3) 2-Dehydro-3-deoxy-6-phospho-D-gluconate <=> D-Glyceraldehyde 3-phosphate + Pyruvate (R05605, EC 4.1.2.14). Catalysed by 2-dehydro-3-deoxyphosphogluconate aldolase / (4S)-4-hydroxy-2-oxoglutarate aldolase: eda (PYS61_00975).
(4) D-Glyceraldehyde 3-phosphate <=> 3-Phospho-D-glyceroyl phosphate. Reaction R01061 (gap), as in step 6 of reaction sequence 1.
(5) 3-Phospho-D-glyceroyl phosphate <=> 3-Phospho-D-glycerate. Reaction R01512 (tpiA), as in step 7 of reaction sequence 1.

[Reaction sequence 15 (genes listed for only part of it)]
(1) UDP <=> dUDP. Reaction R02018 (nrdE, nrdF), as in step 7 of reaction sequence 13.
(2) dUDP <=> dUTP. Reaction R02331.
(3) dUTP <=> dUMP. dUTP + H2O <=> dUMP + Diphosphate (R02100, EC 3.6.1.23). Catalysed by dUTP diphosphatase: PYS61_05570.
(4) dUMP <=> dTMP. dUMP + 5,10-Methylenetetrahydrofolate <=> Dihydrofolate + dTMP (R02101, EC 2.1.1.45). Catalysed by thymidylate synthase: thyA (PYS61_00230).
(5) dTMP <=> dTDP. ATP + dTMP <=> ADP + dTDP (R02094, EC 2.7.4.9). Catalysed by dTMP kinase: tmk (PYS61_00145).
(6) dTDP <=> dTTP. Reaction R02093.

[Reaction sequence 16]
(1) Dimethylallyl diphosphate + Isopentenyl diphosphate <=> Geranyl diphosphate. Dimethylallyl diphosphate + Isopentenyl diphosphate <=> Diphosphate + Geranyl diphosphate (R01658, EC 2.5.1.1). Catalysed by geranylgeranyl diphosphate synthase, type II: PYS61_06535.
(2) Geranyl diphosphate + Isopentenyl diphosphate <=> trans,trans-Farnesyl diphosphate. Geranyl diphosphate + Isopentenyl diphosphate <=> Diphosphate + trans,trans-Farnesyl diphosphate (R02003, EC 2.5.1.10). Catalysed by geranylgeranyl diphosphate synthase, type II: PYS61_06535.
(3) trans,trans-Farnesyl diphosphate + Isopentenyl diphosphate <=> Geranylgeranyl diphosphate. trans,trans-Farnesyl diphosphate + Isopentenyl diphosphate <=> Diphosphate + Geranylgeranyl diphosphate (R02061, EC 2.5.1.29). Catalysed by geranylgeranyl diphosphate synthase, type II: PYS61_06535.

[Reaction sequence 17 (genes listed for only part of it)]
(1) IMP <=> N6-(1,2-Dicarboxyethyl)-AMP. GTP + IMP + L-Aspartate <=> GDP + Orthophosphate + N6-(1,2-Dicarboxyethyl)-AMP (R01135, EC 6.3.4.4). Catalysed by adenylosuccinate synthase: PYS61_00030.
(2) N6-(1,2-Dicarboxyethyl)-AMP <=> AMP. N6-(1,2-Dicarboxyethyl)-AMP <=> Fumarate + AMP (R01083, EC 4.3.2.2). Catalysed by adenylosuccinate lyase: purB (PYS61_00025).
(3) AMP <=> ADP. ATP + AMP <=> 2 ADP (R00127, EC 2.7.4.3). Catalysed by adenylate kinase: PYS61_01260.
(4) ADP <=> ATP. Reaction R00331.

[Reaction sequence 18 (genes listed for only part of it)]
(1) UMP <=> UDP. ATP + UMP <=> ADP + UDP (R00158, EC 2.7.4.22). Catalysed by uridylate kinase: pyrH (PYS61_05070).
(2) UDP <=> UTP. Reaction R00156.
(3) UTP <=> CTP. ATP + UTP + Ammonia <=> ADP + Orthophosphate + CTP (R00571, EC 6.3.4.2). Catalysed by CTP synthase: PYS61_00400. Alternatively: ATP + UTP + L-Glutamine + H2O <=> ADP + Orthophosphate + CTP + L-Glutamate (R00573, EC 6.3.4.2). Catalysed by CTP synthase: PYS61_00400.
(4) CTP <=> CDP. Reaction R00570.

[Further reactions]
Acetoacetyl-[acp] <=> (3R)-3-Hydroxybutanoyl-[acyl-carrier protein]. (3R)-3-Hydroxybutanoyl-[acyl-carrier protein] + NADP+ <=> Acetoacetyl-[acp] + NADPH + H+ (R04533, EC 1.1.1.100). Catalysed by 3-oxoacyl-[acyl-carrier protein] reductase: PYS61_05200.
3-Oxohexanoyl-[acp] <=> (3R)-3-Hydroxyhexanoyl-[acyl-carrier protein]. (3R)-3-Hydroxyhexanoyl-[acyl-carrier protein] + NADP+ <=> 3-Oxohexanoyl-[acp] + NADPH + H+ (R04953, EC 1.1.1.100). Catalysed by 3-oxoacyl-[acyl-carrier protein] reductase: PYS61_05200.
3-Oxooctanoyl-[acp] <=> (3R)-3-Hydroxyoctanoyl-[acyl-carrier protein]. (3R)-3-Hydroxyoctanoyl-[acyl-carrier protein] + NADP+ <=> 3-Oxooctanoyl-[acp] + NADPH + H+ (R04536, EC 1.1.1.100). Catalysed by 3-oxoacyl-[acyl-carrier protein] reductase: PYS61_05200.
3-Oxodecanoyl-[acp] <=> (3R)-3-Hydroxydecanoyl-[acyl-carrier protein]. (3R)-3-Hydroxydecanoyl-[acyl-carrier protein] + NADP+ <=> 3-Oxodecanoyl-[acp] + NADPH (R04534, EC 1.1.1.100). Catalysed by 3-oxoacyl-[acyl-carrier protein] reductase: PYS61_05200.
3-Oxododecanoyl-[acp] <=> (3R)-3-Hydroxydodecanoyl-[acyl-carrier protein]. (3R)-3-Hydroxydodecanoyl-[acyl-carrier protein] + NADP+ <=> 3-Oxododecanoyl-[acp] + NADPH + H+ (R04964, EC 1.1.1.100). Catalysed by 3-oxoacyl-[acyl-carrier protein] reductase: PYS61_05200.
3-Oxotetradecanoyl-[acp] <=> (3R)-3-Hydroxytetradecanoyl-[acyl-carrier protein]. (3R)-3-Hydroxytetradecanoyl-[acyl-carrier protein] + NADP+ <=> 3-Oxotetradecanoyl-[acp] + NADPH + H+ (R04566, EC 1.1.1.100). Catalysed by 3-oxoacyl-[acyl-carrier protein] reductase: PYS61_05200.
3-Oxohexadecanoyl-[acp] <=> (3R)-3-Hydroxypalmitoyl-[acyl-carrier protein]. (3R)-3-Hydroxypalmitoyl-[acyl-carrier protein] + NADP+ <=> 3-Oxohexadecanoyl-[acp] + NADPH + H+ (R04543, EC 1.1.1.100). Catalysed by 3-oxoacyl-[acyl-carrier protein] reductase: PYS61_05200.
Fumarate <=> (S)-Malate. (S)-Malate <=> Fumarate + H2O (R01082, EC 4.2.1.2). Catalysed by fumarate hydratase, class II: PYS61_04285.
Acetaldehyde <=> Acetyl-CoA. Acetaldehyde + CoA + NAD+ <=> Acetyl-CoA + NADH + H+ (R00228, EC 1.2.1.10). Catalysed by acetaldehyde dehydrogenase / alcohol dehydrogenase: adhE (PYS61_03795).
Acetyl-CoA <=> Pyruvate. 2 Reduced ferredoxin + Acetyl-CoA + CO2 + 2 H+ <=> 2 Oxidized ferredoxin + Pyruvate + CoA (R01196, EC 1.2.7.1). Catalysed by pyruvate-ferredoxin/flavodoxin oxidoreductase: nifJ (PYS61_00085).
Acetyl-CoA <=> Pyruvate. Pyruvate + CoA + Oxidized flavodoxin <=> Acetyl-CoA + CO2 + Reduced flavodoxin (R10866, EC 1.2.8.1). Catalysed by pyruvate-ferredoxin/flavodoxin oxidoreductase: nifJ.
Pyruvate <=> Phosphoenolpyruvate. ATP + Pyruvate + Orthophosphate <=> AMP + Phosphoenolpyruvate + Diphosphate (R00206, EC 2.7.9.1). Catalysed by pyruvate, orthophosphate dikinase: ppdK (PYS61_03780).
Dihydrofolate <=> Tetrahydrofolate. Tetrahydrofolate + NAD+ <=> Dihydrofolate + NADH + H+ (R00936, EC 1.5.1.3). Catalysed by dihydrofolate reductase: PYS61_00225.
Dihydrofolate <=> Tetrahydrofolate. Tetrahydrofolate + NADP+ <=> Dihydrofolate + NADPH + H+ (R00939, EC 1.5.1.3). Catalysed by dihydrofolate reductase: PYS61_00225.
L-Methionine <=> S-Adenosyl-L-methionine. Orthophosphate + Diphosphate + S-Adenosyl-L-methionine <=> ATP + L-Methionine + H2O (R00177, EC 2.5.1.6). Catalysed by S-adenosylmethionine synthetase: metK (PYS61_04940).
S-Methyl-5-thio-D-ribose 1-phosphate <=> S-Methyl-5-thio-D-ribulose 1-phosphate (R04420, EC 5.3.1.23). Catalysed by methylthioribose-1-phosphate isomerase: mtnA (PYS61_03100).
1-(5'-Phosphoribosyl)-5-amino-4-(N-succinocarboxamide)-imidazole <=> 1-(5'-Phosphoribosyl)-5-amino-4-imidazolecarboxamide. 1-(5'-Phosphoribosyl)-5-amino-4-(N-succinocarboxamide)-imidazole <=> Fumarate + 1-(5'-Phosphoribosyl)-5-amino-4-imidazolecarboxamide (R04559, EC 4.3.2.2). Catalysed by adenylosuccinate lyase: purB.
D-Glycerate <=> 2-Phospho-D-glycerate. D-Glycerate + ATP <=> 2-Phospho-D-glycerate + ADP (R08572, EC 2.7.1.165). Catalysed by glycerate 2-kinase: PYS61_00720.
alpha-D-Glucose 6-phosphate <=> beta-D-Glucose 6-phosphate (R02739, EC 5.3.1.9). Catalysed by glucose-6-phosphate isomerase: PYS61_05585.
L-Glutamate <=> L-Glutamyl-tRNA(Glu). tRNA(Glu) + L-Glutamate + ATP <=> L-Glutamyl-tRNA(Glu) + Diphosphate + AMP (R05578, EC 6.1.1.17). Catalysed by glutamyl-tRNA synthetase: gltX (PYS61_02325).
2-Phosphoglycolate <=> Glycolate. 2-Phosphoglycolate + H2O <=> Glycolate + Orthophosphate (R01334, EC 3.1.3.18). Catalysed by phosphoglycolate phosphatase: PYS61_03045.
3-Ketoglutaryl-[acp] methyl ester <=> 3-Hydroxyglutaryl-[acp] methyl ester. 3-Ketoglutaryl-[acp] methyl ester + NADPH + H+ <=> 3-Hydroxyglutaryl-[acp] methyl ester + NADP+ (R10116, EC 1.1.1.100). Catalysed by 3-oxoacyl-[acyl-carrier protein] reductase: PYS61_05200.
3-Ketopimeloyl-[acp] methyl ester <=> 3-Hydroxypimeloyl-[acp] methyl ester. 3-Ketopimeloyl-[acp] methyl ester + NADPH + H+ <=> 3-Hydroxypimeloyl-[acp] methyl ester + NADP+ (R10120, EC 1.1.1.100). Catalysed by 3-oxoacyl-[acyl-carrier protein] reductase: PYS61_05200.
Guanosine <=> alpha-D-Ribose 1-phosphate. Guanosine + Orthophosphate <=> Guanine + alpha-D-Ribose 1-phosphate (R02147, EC 2.4.2.1). Catalysed by purine-nucleoside phosphorylase: PYS61_01145.
D-Ribulose 1-phosphate <=> Glycerone phosphate. D-Ribulose 1-phosphate <=> Glycerone phosphate + Glycolaldehyde (R12696, EC 4.1.2.17). Catalysed by L-fuculose-phosphate aldolase: PYS61_00555, PYS61_03095.
Adenylyl-[sulfur-carrier protein] <=> Thiocarboxy-[sulfur-carrier protein]. [Enzyme]-S-sulfanylcysteine + Adenylyl-[sulfur-carrier protein] + Reduced acceptor <=> AMP + Thiocarboxy-[sulfur-carrier protein] + [Enzyme]-cysteine + Acceptor (R07461, EC 2.8.1.4). Catalysed by tRNA uracil 4-sulfurtransferase: thiI (PYS61_05150).
L-Cystathionine <=> L-Homocysteine. L-Cystathionine + H2O <=> L-Homocysteine + Ammonia + Pyruvate (R01286, EC 4.4.1.13). Catalysed by cysteine-S-conjugate beta-lyase: PYS61_01055; cysteine-S-conjugate beta-lyase: PYS61_02270.
L-Homocysteine <=> L-Methionine. 5-Methyltetrahydropteroyltri-L-glutamate + L-Homocysteine <=> Tetrahydropteroyltri-L-glutamate + L-Methionine (R04405, EC 2.1.1.14). Catalysed by 5-methyltetrahydropteroyltriglutamate--homocysteine methyltransferase: metE (PYS61_04555).
Nicotinate D-ribonucleotide <=> Deamino-NAD+. ATP + Nicotinate D-ribonucleotide <=> Diphosphate + Deamino-NAD+ (R03005, EC 2.7.7.18). Catalysed by nicotinate-nucleotide adenylyltransferase: PYS61_04230.
Deamino-NAD+ <=> NAD+. ATP + Deamino-NAD+ + L-Glutamine + H2O <=> AMP + Diphosphate + NAD+ + L-Glutamate (R00257, EC 6.3.5.1). Catalysed by NAD+ synthase (glutamine-hydrolysing): nadE (PYS61_00425).
Anthraniloyl-CoA <=> 2-Methylquinolin-4-ol. Anthraniloyl-CoA + 2 Malonyl-CoA <=> 2-Methylquinolin-4-ol + 3 CO2 + 3 CoA (R12049, EC 2.3.1.-). Catalysed by acyl carrier protein: acpP (PYS61_05425).
2-Dehydropantoate <=> (R)-Pantoate. (R)-Pantoate + NADP+ <=> 2-Dehydropantoate + NADPH + H+ (R02472, EC 1.1.1.169). Catalysed by 2-dehydropantoate 2-reductase: PYS61_02020.
Inosine <=> Hypoxanthine. Inosine + Orthophosphate <=> Hypoxanthine + alpha-D-Ribose 1-phosphate (R01863, EC 2.4.2.1). Catalysed by purine-nucleoside phosphorylase: PYS61_01145.
Thiamin monophosphate <=> Thiamine. Thiamin monophosphate + H2O <=> Thiamine + Orthophosphate (R02135, EC 3.1.3.100). Catalysed by ribosome biogenesis GTPase / thiamine phosphate phosphatase: rsgA (PYS61_05140).
Thiamine <=> Thiamin diphosphate. ATP + Thiamine <=> AMP + Thiamin diphosphate (R00619, EC 2.7.6.2). Catalysed by thiamine pyrophosphokinase: PYS61_02885.
Ammonia <=> L-Glutamine. ATP + L-Glutamate + Ammonia <=> ADP + Orthophosphate + L-Glutamine (R00253, EC 6.3.1.2). Catalysed by glutamine synthetase: glnA (PYS61_06155).
Carbamoyl phosphate <=> L-Citrulline. Carbamoyl phosphate + L-Ornithine <=> Orthophosphate + L-Citrulline (R01398, EC 2.1.3.3). Catalysed by ornithine carbamoyltransferase: argF (PYS61_03925).
L-Serine <=> Pyruvate. L-Serine <=> Pyruvate + Ammonia (R00220, EC 4.3.1.17). Catalysed by L-serine dehydratase: sdaAA (PYS61_05635).
1D-myo-Inositol 3-phosphate <=> myo-Inositol. 1D-myo-Inositol 3-phosphate + H2O <=> myo-Inositol + Orthophosphate (R01187, EC 3.1.3.25). Catalysed by myo-inositol-1(or 4)-monophosphatase: PYS61_03075.
1-Acyl-sn-glycerol 3-phosphate <=> Phosphatidate. Phosphatidate + CoA <=> 1-Acyl-sn-glycerol 3-phosphate + Acyl-CoA (R02241, EC 2.3.1.51). Catalysed by 1-acyl-sn-glycerol-3-phosphate acyltransferase: PYS61_00100, PYS61_05715.
3-Phospho-D-glycerate <=> 3-Phosphonooxypyruvate. 3-Phospho-D-glycerate + NAD+ <=> 3-Phosphonooxypyruvate + NADH + H+ (R01513, EC 1.1.1.95). Catalysed by D-3-phosphoglycerate dehydrogenase / 2-oxoglutarate reductase: PYS61_00980.
alpha-D-Glucose 6-phosphate <=> D-Glucose 1-phosphate. D-Glucose 1-phosphate <=> alpha-D-Glucose 6-phosphate (R00959, EC 5.4.2.2). Catalysed by phosphoglucomutase: PYS61_05300, PYS61_06115.
Phosphatidate <=> CDP-diacylglycerol. CTP + Phosphatidate <=> Diphosphate + CDP-diacylglycerol (R01799, EC 2.7.7.41). Catalysed by phosphatidate cytidylyltransferase: PYS61_05085.
D-Mannose <=> D-Mannose 6-phosphate. ATP + D-Mannose <=> ADP + D-Mannose 6-phosphate (R01326, EC 2.7.1.1). Catalysed by hexokinase: PYS61_05460.
UDP-alpha-D-galactose <=> UDP-alpha-D-galactofuranose (R00505, EC 5.4.99.9). Catalysed by UDP-galactopyranose mutase: glf (PYS61_05645).
Hexadecanoic acid <=> Palmitoyl-CoA. ATP + Hexadecanoic acid + CoA <=> AMP + Palmitoyl-CoA + Diphosphate (R01280, EC 6.2.1.3). Catalysed by long-chain-fatty-acid---CoA ligase: PYS61_03020, PYS61_03400.
D-Ribose 5-phosphate <=> 5-Phospho-alpha-D-ribose 1-diphosphate. ATP + D-Ribose 5-phosphate <=> AMP + 5-Phospho-alpha-D-ribose 1-diphosphate (R01049, EC 2.7.6.1). Catalysed by ribose-phosphate pyrophosphokinase: PYS61_05780, prs (PYS61_05785).
3-Oxostearoyl-[acp] <=> (3R)-3-Hydroxyoctadecanoyl-[acyl-carrier protein]. 3-Oxostearoyl-[acp] + NADPH + H+ <=> (3R)-3-Hydroxyoctadecanoyl-[acyl-carrier protein] + NADP+ (R07763, EC 1.1.1.100). Catalysed by 3-oxoacyl-[acyl-carrier protein] reductase: PYS61_05200.
CoA <=> Acyl-carrier protein. CoA + Apo-[acyl-carrier protein] <=> Adenosine 3',5'-bisphosphate + Acyl-carrier protein (R01625, EC 2.7.8.7). Catalysed by holo-[acyl-carrier protein] synthase: acpS (PYS61_05920).
Propanoyl-CoA <=> Propanoyl phosphate. Propanoyl-CoA + Orthophosphate <=> Propanoyl phosphate + CoA (R00921, EC 2.3.1.8). Catalysed by phosphate acetyltransferase: pta.
Fumarate <=> L-Aspartate. L-Aspartate <=> Fumarate + Ammonia (R00490, EC 4.3.1.1). Catalysed by aspartate ammonia-lyase: PYS61_05595.
Pyridoxine <=> Pyridoxine phosphate. ATP + Pyridoxine <=> ADP + Pyridoxine phosphate (R01909, EC 2.7.1.35). Catalysed by pyridoxine kinase: PYS61_03080.
Glycine <=> L-2-Amino-3-oxobutanoic acid. Acetyl-CoA + Glycine <=> CoA + L-2-Amino-3-oxobutanoic acid (R00371, EC 2.3.1.29). Catalysed by glycine C-acetyltransferase: PYS61_01880.
Ammonia <=> Carbamoyl phosphate. ATP + Ammonia + HCO3- <=> ADP + Carbamoyl phosphate + H2O (R00150, EC 2.7.2.2). Catalysed by carbamate kinase: arcC (PYS61_03930).
L-Aspartate <=> D-Aspartate (R00491, EC 5.1.1.13). Catalysed by aspartate racemase: PYS61_03435.
Pyruvate <=> Acetyl phosphate. Pyruvate + Orthophosphate + Oxygen <=> Acetyl phosphate + Hydrogen peroxide + CO2 (R00207, EC 1.2.3.3). Catalysed by pyruvate oxidase: spxB (PYS61_05935).
Pyruvate <=> Acetyl-CoA. Acetyl-CoA + Formate <=> CoA + Pyruvate (R00212, EC 2.3.1.54). Catalysed by formate C-acetyltransferase: pflB (PYS61_04095).
Pyruvate <=> (R)-Lactate. (R)-Lactate + NAD+ <=> Pyruvate + NADH + H+ (R00704, EC 1.1.1.28). Catalysed by D-lactate dehydrogenase: PYS61_02110.
Pyruvate <=> L-Cysteine. L-Cysteine + H2O <=> Hydrogen sulfide + Pyruvate + Ammonia (R00782, EC 4.4.1.13). Catalysed by cysteine-S-conjugate beta-lyase: PYS61_01055; cysteine-S-conjugate beta-lyase: PYS61_02270.
L-Cystine <=> Thiocysteine. L-Cystine + H2O <=> Pyruvate + Ammonia + Thiocysteine (R02408, EC 4.4.1.13). Catalysed by cysteine-S-conjugate beta-lyase: PYS61_01055; cysteine-S-conjugate beta-lyase: PYS61_02270.
D-Alanine <=> D-Alanyl-D-alanine. ATP + 2 D-Alanine <=> ADP + Orthophosphate + D-Alanyl-D-alanine (R01150, EC 6.3.2.4). Catalysed by D-alanine-D-alanine ligase: PYS61_01565.
L-Cysteine + [Enzyme]-cysteine <=> [Enzyme]-S-sulfanylcysteine. [Enzyme]-cysteine + L-Cysteine <=> [Enzyme]-S-sulfanylcysteine + L-Alanine (R07460, EC 2.8.1.7). Catalysed by cysteine desulfurase: PYS61_04270, PYS61_05145.
Phosphoenolpyruvate <=> Pyruvate. Nucleoside triphosphate + Pyruvate <=> NDP + Phosphoenolpyruvate (R02320, EC 2.7.1.40). Catalysed by pyruvate kinase: pyk.
Oxaloacetate <=> Pyruvate. Oxaloacetate + 2 Sodium cation <=> Pyruvate + CO2 + 2 Sodium cation (R12212, EC 7.2.4.2). Catalysed by oxaloacetate decarboxylase (Na+ extruding) subunit alpha: PYS61_02765; carboxybiotin decarboxylase: PYS61_02780.

Name of this pathway: Metabolic pathways - Amygdalobacter indicium
KEGG pathway aim01100
Class: Pathway map
